One subsystem of CEN.PK113-7D (cdanielmachado/yeast_36_strains), a genome-scale metabolic model of Saccharomyces cerevisiae S288C: 4 reactions and 2 genes.
The model file names no subsystems; reactions are grouped by the subsystem or pathway that their identifiers have in BiGG, VMH, KEGG or MetaCyc, so a group may be only a fragment of its pathway.

1. 5 Aminolevulinate mitochondrial transport
   5-Amino-4-oxopentanoate [cytosol] <=> 5-Amino-4-oxopentanoate [mitochondria]

2. Protoporphyrinogen IX mitochondrial transport
   Protoporphyrinogen IX [cytosol] <=> Protoporphyrinogen IX [mitochondria]

3. Protoporphyrinogen oxidase  mitochondrial, EC 1.3.3.4
   3 O2 + 2 Protoporphyrinogen IX => 6 H2O + 2 Protoporphyrin  (mitochondria)
   Genes: HEM14

4. Ferrochelatase  mitochondrial, EC 4.99.1.1
   Fe2+ + Protoporphyrin => 2 H+ + Protoheme C34H30FeN4O4  (mitochondria)
   Genes: HEM15

Genes: HEM15, HEM14

Subsystem: Heme Biosynthesis